alkane oxidation in Isoalcanivorax pacificus
Subsystem of Alcanivorax-pacificus (paromita98/RECONSTRUCTION-OF-GENOME-SCALE-METABOLIC-MODEL), a genome-scale metabolic model of Isoalcanivorax pacificus. It holds 23 reactions and 9 genes.

1. 2,5-dioxopentanoate:NADP+ 5-oxidoreductase, EC 1.2.1.3, 1.1.1.70
   H2O + NADP + 2,5-Dioxopentanoate <=> 2 H+ + 2-Oxoglutarate + NADPH  (cytosol)
   Genes: NZ_CP004387_1_122227_120842 or NZ_CP004387_1_1313440_1312046 or NZ_CP004387_1_1556292_1557737 or NZ_CP004387_1_1605592_1607118 or NZ_CP004387_1_2084304_2082997 or NZ_CP004387_1_2840648_2839215 or NZ_CP004387_1_773321_771885

2. Acetaldehyde:NAD+ oxidoreductase, EC 1.2.1.5
   H2O + NAD + Acetaldehyde => 2 H+ + NADH + Acetate  (cytosol)
   Genes: NZ_CP004387_1_122227_120842 or NZ_CP004387_1_1313440_1312046 or NZ_CP004387_1_1556280_1557737 or NZ_CP004387_1_1605592_1607118 or NZ_CP004387_1_2084304_2082997 or NZ_CP004387_1_773321_771885

3. 3-aminopropanal:NAD+ oxidoreductase, EC 1.2.1.5
   2 H+ + NADH + beta-Alanine <=> H2O + NAD + 3-Aminopropanal  (cytosol)
   Genes: NZ_CP004387_1_122227_120842 or NZ_CP004387_1_1313440_1312046 or NZ_CP004387_1_1556280_1557737 or NZ_CP004387_1_1605592_1607118 or NZ_CP004387_1_2084304_2082997 or NZ_CP004387_1_773321_771885

4. D-Glyceraldehyde:NAD+ oxidoreductase, EC 1.2.1.3, 1.1.1.70
   H2O + NAD + D-Glyceraldehyde => 2 H+ + NADH + Glycerate  (cytosol)
   Genes: NZ_CP004387_1_122227_120842 or NZ_CP004387_1_1313440_1312046 or NZ_CP004387_1_1556292_1557737 or NZ_CP004387_1_1605592_1607118 or NZ_CP004387_1_2084304_2082997 or NZ_CP004387_1_773321_771885

5. 4-Aminobutyraldehyde:NAD+ oxidoreductase, EC 1.2.1.3, 1.1.1.70
   H2O + NADP + 4-Aminobutanal => 2 H+ + NADPH + GABA  (cytosol)
   Genes: NZ_CP004387_1_122227_120842 or NZ_CP004387_1_1313440_1312046 or NZ_CP004387_1_1556292_1557737 or NZ_CP004387_1_1605592_1607118 or NZ_CP004387_1_2084304_2082997 or NZ_CP004387_1_773321_771885

6. 4-aminobutanal:NAD+ 1-oxidoreductase, EC 1.2.1.3, 1.1.1.70
   H2O + NAD + 4-Aminobutanal => 2 H+ + NADH + GABA  (cytosol)
   Genes: NZ_CP004387_1_122227_120842 or NZ_CP004387_1_1313440_1312046 or NZ_CP004387_1_1556292_1557737 or NZ_CP004387_1_1605592_1607118 or NZ_CP004387_1_2084304_2082997 or NZ_CP004387_1_773321_771885

7. Indole-3-acetaldehyde:NAD+ oxidoreductase, EC 1.2.1.3, 1.1.1.70
   H2O + NAD + Indoleacetaldehyde <=> 2 H+ + NADH + Indoleacetate  (cytosol)
   Genes: NZ_CP004387_1_122227_120842 or NZ_CP004387_1_1313440_1312046 or NZ_CP004387_1_1556292_1557737 or NZ_CP004387_1_1605592_1607118 or NZ_CP004387_1_2084304_2082997 or NZ_CP004387_1_773321_771885

8. 2-Propyn-1-al:NAD+ oxidoreductase, EC 1.2.1.3, 1.1.1.70
   H2O + NAD + 2-Propyn-1-al <=> 2 H+ + NADH + Propynoate  (cytosol)
   Genes: NZ_CP004387_1_122227_120842 or NZ_CP004387_1_1313440_1312046 or NZ_CP004387_1_1556292_1557737 or NZ_CP004387_1_1605592_1607118 or NZ_CP004387_1_2084304_2082997 or NZ_CP004387_1_773321_771885

9. D-Glucuronolactone:NAD+ oxidoreductase, EC 1.2.1.3, 1.1.1.70
   2 H2O + NAD + Glucurone => 3 H+ + NADH + D-Glucarate  (cytosol)
   Genes: NZ_CP004387_1_122227_120842 or NZ_CP004387_1_1313440_1312046 or NZ_CP004387_1_1556292_1557737 or NZ_CP004387_1_1605592_1607118 or NZ_CP004387_1_2084304_2082997 or NZ_CP004387_1_773321_771885

10. 4-Trimethylammoniobutanal:NAD+ 1-oxidoreductase, EC 1.2.1.47
   H2O + NAD + 4-Trimethylammoniobutanal <=> 2 H+ + NADH + gamma-butyrobetaine  (cytosol)
   Genes: NZ_CP004387_1_122227_120842 or NZ_CP004387_1_1313383_1312028 or NZ_CP004387_1_1556292_1557737 or NZ_CP004387_1_1605592_1607118 or NZ_CP004387_1_2084304_2082997 or NZ_CP004387_1_2840648_2839215 or NZ_CP004387_1_773321_771885

11. 3,4-Dihydroxyphenylacetaldehyde:NAD+ oxidoreductase, EC 1.2.1.5
   H2O + NAD + Protocatechuatealdehyde <=> 2 H+ + NADH + Homoprotocatechuate  (cytosol)
   Genes: NZ_CP004387_1_122227_120842 or NZ_CP004387_1_1313440_1312046 or NZ_CP004387_1_1556280_1557737 or NZ_CP004387_1_1605592_1607118 or NZ_CP004387_1_2084304_2082997 or NZ_CP004387_1_773321_771885

12. (S)-Methylmalonate semialdehyde:NAD+ oxidoreductase, EC 1.2.1.3, 1.1.1.70
   H2O + NAD + 3-Oxo-2-methylpropanoate <=> 2 H+ + NADH + Methylmalonate  (cytosol)
   Genes: NZ_CP004387_1_122227_120842 or NZ_CP004387_1_1313440_1312046 or NZ_CP004387_1_1556292_1557737 or NZ_CP004387_1_1605592_1607118 or NZ_CP004387_1_2084304_2082997 or NZ_CP004387_1_773321_771885

13. Imidazole acetaldehyde:NAD+ oxidoreductase, EC 1.2.1.3, 1.1.1.70
   H2O + NAD + Imidazole acetaldehyde <=> 2 H+ + NADH + 4-Imidazoleacetate  (cytosol)
   Genes: NZ_CP004387_1_122227_120842 or NZ_CP004387_1_1313440_1312046 or NZ_CP004387_1_1556292_1557737 or NZ_CP004387_1_1605592_1607118 or NZ_CP004387_1_2084304_2082997 or NZ_CP004387_1_773321_771885

14. 3alpha,7alpha-Dihydroxy-5beta-cholestan-26-al:NAD+ oxidoreductase, EC 1.2.1.3, 1.1.1.70
   H2O + NAD + 3alpha,7alpha-Dihydroxy-5beta-cholestan-26-al <=> 2 H+ + NADH + 3alpha,7alpha-Dihydroxy-5beta-cholestanate  (cytosol)
   Genes: NZ_CP004387_1_122227_120842 or NZ_CP004387_1_1313440_1312046 or NZ_CP004387_1_1556292_1557737 or NZ_CP004387_1_1605592_1607118 or NZ_CP004387_1_2084304_2082997 or NZ_CP004387_1_773321_771885

15. 3,4-Dihydroxymandelaldehyde:NAD+ oxidoreductase, EC 1.2.1.5
   H2O + NAD + 3,4-Dihydroxymandelaldehyde <=> 2 H+ + NADH + Dihydroxymandelic acid  (cytosol)
   Genes: NZ_CP004387_1_122227_120842 or NZ_CP004387_1_1313440_1312046 or NZ_CP004387_1_1556280_1557737 or NZ_CP004387_1_1605592_1607118 or NZ_CP004387_1_2084304_2082997 or NZ_CP004387_1_773321_771885

16. 3-Methoxy-4-hydroxyphenylglycolaldehyde:NAD+ oxidoreductase, EC 1.2.1.5
   H2O + NAD + 3-Methoxy-4-hydroxyphenylglycolaldehyde <=> 2 H+ + NADH + Vanillylmandelic acid  (cytosol)
   Genes: NZ_CP004387_1_122227_120842 or NZ_CP004387_1_1313440_1312046 or NZ_CP004387_1_1556280_1557737 or NZ_CP004387_1_1605592_1607118 or NZ_CP004387_1_2084304_2082997 or NZ_CP004387_1_773321_771885

17. 5-Hydroxyindoleacetaldehyde:NAD+ oxidoreductase, EC 1.2.1.3, 1.1.1.70
   H2O + NAD + 5-Hydroxyindoleacetaldehyde <=> 2 H+ + NADH + 5-Hydroxyindoleacetate  (cytosol)
   Genes: NZ_CP004387_1_122227_120842 or NZ_CP004387_1_1313440_1312046 or NZ_CP004387_1_1556292_1557737 or NZ_CP004387_1_1605592_1607118 or NZ_CP004387_1_2084304_2082997 or NZ_CP004387_1_773321_771885

18. N4-Acetylaminobutanal:NAD+ oxidoreductase, EC 1.2.1.3, 1.1.1.70
   H2O + NAD + N4-Acetylaminobutanal <=> 2 H+ + NADH + 4-Acetamidobutanoate  (cytosol)
   Genes: NZ_CP004387_1_122227_120842 or NZ_CP004387_1_1313440_1312046 or NZ_CP004387_1_1556292_1557737 or NZ_CP004387_1_1605592_1607118 or NZ_CP004387_1_2084304_2082997 or NZ_CP004387_1_773321_771885

19. Chloroacetaldehyde:NAD+ oxidoreductase, EC 1.2.1.3, 1.1.1.70
   H2O + NAD + 2-Chloroethanal <=> 2 H+ + NADH + Chloroacetic acid  (cytosol)
   Genes: NZ_CP004387_1_122227_120842 or NZ_CP004387_1_1313440_1312046 or NZ_CP004387_1_1556292_1557737 or NZ_CP004387_1_1605592_1607118 or NZ_CP004387_1_2084304_2082997 or NZ_CP004387_1_773321_771885

20. Aldehyde:NAD+ oxidoreductase, EC 1.2.1.3, 1.1.1.70
   H2O + NAD + Perillaldehyde <=> 2 H+ + NADH + Perillic acid  (cytosol)
   Genes: NZ_CP004387_1_122227_120842 or NZ_CP004387_1_1313440_1312046 or NZ_CP004387_1_1556292_1557737 or NZ_CP004387_1_1605592_1607118 or NZ_CP004387_1_2084304_2082997 or NZ_CP004387_1_773321_771885

21. 1-octanal dehydrogenase (NAD+), EC 1.2.1.3, 1.1.1.70
   H2O + NAD + octanal <=> 2 H+ + NADH + octanoate  (cytosol)
   Genes: NZ_CP004387_1_122227_120842 or NZ_CP004387_1_1313440_1312046 or NZ_CP004387_1_1556292_1557737 or NZ_CP004387_1_1605592_1607118 or NZ_CP004387_1_2084304_2082997 or NZ_CP004387_1_773321_771885

22. fatty aldehyde dehydrogenase, EC 1.2.1.3, 1.1.1.70
   H2O + NAD + 1-Octanal <=> 2 H+ + NADH + octanoate  (cytosol)
   Genes: NZ_CP004387_1_122227_120842 or NZ_CP004387_1_1313440_1312046 or NZ_CP004387_1_1556292_1557737 or NZ_CP004387_1_1605592_1607118 or NZ_CP004387_1_2084304_2082997 or NZ_CP004387_1_773321_771885

23. 3-Butyn-1-al:NAD+ oxidoreductase, EC 1.2.1.3, 1.1.1.70
   H2O + NAD + 3-Butyn-1-al <=> 2 H+ + NADH + 3-Butynoate  (cytosol)
   Genes: NZ_CP004387_1_122227_120842 or NZ_CP004387_1_1313440_1312046 or NZ_CP004387_1_1556292_1557737 or NZ_CP004387_1_1605592_1607118 or NZ_CP004387_1_2084304_2082997 or NZ_CP004387_1_773321_771885

Genes: NZ_CP004387_1_122227_120842, NZ_CP004387_1_1313440_1312046, NZ_CP004387_1_1556292_1557737, NZ_CP004387_1_1605592_1607118, NZ_CP004387_1_2084304_2082997, NZ_CP004387_1_2840648_2839215, NZ_CP004387_1_773321_771885, NZ_CP004387_1_1556280_1557737, NZ_CP004387_1_1313383_1312028